AGORA2 Salmonella enterica subsp enterica serovar Typhimurium str U288: Glycine, serine, alanine, and threonine metabolism
Organism: Salmonella enterica subsp enterica serovar Typhimurium str U288
21 reactions and 38 genes.

1. Aminoacetone:Oxygen Oxidoreductase (Deaminating) (Flavin-Containing) (AACTOOR), EC 1.4.3.21, 1.4.3.4, 1.4.3.6
   ammonioacetone + H2O + O2 => Hydrogen peroxide + methylglyoxal + Ammonium  (cytosol)
   Genes: WP_001094307.1

2. aspartate kinase, irreversible (ASPKi)
   L-aspartate + ATP => 4-Phospho-L-aspartate + ADP  (cytosol)
   Genes: 1171376.3.1.peg or 1171376.3.4361.peg or 1171376.3.4479.peg

3. aspartate-semialdehyde dehydrogenase (ASAD), EC 1.2.1.11
   L-Aspartate 4-semialdehyde + NADP+ + phosphate <=> 4-Phospho-L-aspartate + H+ + NADPH  (cytosol)
   Genes: 1171376.3.3774_2.peg

4. Choline sulfate sulfohydrolase (CHOLSH), EC 3.1.6.6
   Choline sulfate + H2O => Choline + H+ + sulfate  (cytosol)
   Genes: STU288_RS00425

5. choline dehydrogenase (CHOLD), EC 1.1.1.-, 1.1.1.1
   Choline + NAD+ => betaine aldehyde + H+ + NADH  (cytosol)
   Genes: WP_000152563.1 or WP_000864924.1 or STU288_RS04285 or STU288_RS05215 or WP_001058724.1 or STU288_RS22855

6. homoserine dehydrogenase (NADH) (HSDx), EC 1.1.1.3
   L-homoserine + NAD+ <=> L-Aspartate 4-semialdehyde + H+ + NADH  (cytosol)
   Genes: 1171376.3.1_1.peg or 1171376.3.4361_1.peg

7. homoserine dehydrogenase (NADPH) (HSDy), EC 1.1.1.3
   L-homoserine + NADP+ <=> L-Aspartate 4-semialdehyde + H+ + NADPH  (cytosol)
   Genes: 1171376.3.1.peg or 1171376.3.4361.peg

8. homoserine kinase (HSK), EC 2.7.1.39
   ATP + L-homoserine => ADP + H+ + O-phosphonato-L-homoserine(2-)  (cytosol)
   Genes: 1171376.3.2_6.peg

9. Threonine Synthase (THRS), EC 4.2.3.1
   H2O + O-phosphonato-L-homoserine(2-) => phosphate + L-threonine  (cytosol)
   Genes: 1171376.3.3.peg

10. Threonine aldolase (THRAi)
   L-threonine => Acetaldehyde + Glycine  (cytosol)
   Genes: 1171376.3.2090.peg

11. glycine-cleavage complex (GCCa), EC 1.4.4.2
   Glycine + H+ + Lipoylprotein => S-Aminomethyldihydrolipoylprotein + CO2  (cytosol)
   Genes: STU288_RS15650 or WP_001266937.1

12. glycine cleavage complex (GCCb), EC 2.1.2.10
   S-Aminomethyldihydrolipoylprotein + 5,6,7,8-Tetrahydrofolate => Dihydrolipolprotein + 5,10-Methylenetetrahydrofolate + Ammonium  (cytosol)
   Genes: (STU288_RS15655 and STU288_RS15660) or (WP_015589555.1 or STU288_RS09015)

13. glycine-cleavage complex (GCCc), EC 1.8.1.4
   Dihydrolipolprotein + NAD+ => H+ + Lipoylprotein + NADH  (cytosol)
   Genes: (STU288_RS15650 and STU288_RS15655) or (unknown gene and STU288_RS15655 and unknown gene) or WP_000972957.1

14. Glycine Hydroxymethyltransferase, Reversible (GHMT2r), EC 2.1.2.1
   L-serine + 5,6,7,8-Tetrahydrofolate <=> Glycine + H2O + 5,10-Methylenetetrahydrofolate  (cytosol)
   Genes: 1171376.3.1923.peg

15. glycine C-acetyltransferase irreversible (GLYATi)
   Acetyl-CoA + Glycine => L-2-amino-3-oxobutanoic acid + CoA  (cytosol)
   Genes: 1171376.3.3958_4.peg

16. L-threonine dehydrogenase (THRD), EC 1.1.1.103
   NAD+ + L-threonine => L-2-amino-3-oxobutanoic acid + H+ + NADH  (cytosol)
   Genes: 1171376.3.3957.peg

17. L-Threonine Deaminase (THRD_L), EC 4.3.1.19
   L-threonine => 2-Oxobutanoate + Ammonium  (cytosol)
   Genes: 1171376.3.3473_2.peg or 1171376.3.4161_3.peg

18. O-carbamoyl-L-serine ammonia-lyase (decarboxylating; pyruvate-forming) (OCSERAL)
   H2O + H+ + O-Carbamoyl-L-serine <=> CO2 + 2 Ammonium + Pyruvate  (cytosol)
   Genes: WP_000626381.1 or WP_000624277.1

19. Phosphoserine Transaminase (PSERT), EC 2.6.1.52
   3-phosphonatooxypyruvate(3-) + L-glutamate => 2-Oxoglutarate + O-Phospho-L-serine  (cytosol)
   Genes: 1171376.3.2048_2.peg

20. Phosphoserine Phosphatase (L-Serine) (PSP_L), EC 3.1.3.3
   H2O + O-Phospho-L-serine => phosphate + L-serine  (cytosol)
   Genes: 1171376.3.1550_4.peg or 1171376.3.4864_4.peg or 1171376.3.4865_4.peg

21. d_Serine deaminase (SERD_D), EC 4.3.1.18
   D-serine => Ammonium + Pyruvate  (cytosol)
   Genes: STU288_RS19420 or WP_000443208.1 or WP_000427997.1